32022.895 (emmamglass/PATHGENN): genome-scale metabolic model of Campylobacter jejuni subsp. jejuni
File 32022.895.sbml in the GitHub repository emmamglass/PATHGENN.

The model has 840 reactions, 920 metabolites and 585 genes. Metabolites by compartment: cytosol 882, extracellular 38.
The model file names no subsystems; reactions are grouped by the subsystem or pathway that their identifiers have in BiGG, VMH, KEGG or MetaCyc, so a group may be only a fragment of its pathway.

Subsystems (reactions, genes):
- Reactions with no subsystem: 88, 79
- Purine metabolism: 67, 63
- Exchange and demand reactions: 44, 0
- Fatty acid biosynthesis: 40, 10
- Transport: 35, 0
- Pyrimidine metabolism: 34, 31
- Arginine and proline metabolism: 25, 21
- Lipopolysaccharide biosynthesis: 21, 26
- Cysteine and methionine metabolism: 20, 18
- Glycolysis / Gluconeogenesis: 19, 21
- Amino sugar and nucleotide sugar metabolism: 19, 18
- Ubiquinone and other terpenoid-quinone biosynthesis: 19, 17
- Phenylalanine, tyrosine and tryptophan biosynthesis: 18, 21
- Valine, leucine and isoleucine biosynthesis: 16, 9
- Glycine, serine and threonine metabolism: 16, 18
- Folate biosynthesis: 16, 15
- Glycerophospholipid metabolism: 13, 10
- Alanine, aspartate and glutamate metabolism: 13, 16
- Pantothenate and CoA biosynthesis: 13, 11
- Porphyrin and chlorophyll metabolism: 12, 17
- Nicotinate and nicotinamide metabolism: 11, 13
- Lysine biosynthesis: 11, 13
- Terpenoid backbone biosynthesis: 11, 9
- Histidine metabolism: 10, 12
- Citrate cycle (TCA cycle): 10, 18
- Pentose phosphate pathway: 10, 13
- Pyruvate metabolism: 8, 9
- Valine, leucine and isoleucine degradation: 8, 4
- Selenocompound metabolism: 8, 18
- Riboflavin metabolism: 8, 7
- Propanoate metabolism: 8, 7
- Thiamine metabolism: 8, 10
- Vitamin B6 metabolism: 8, 6
- Aminobenzoate degradation: 7, 8
- Glutathione metabolism: 7, 7
- Glyoxylate and dicarboxylate metabolism: 7, 17
- Fructose and mannose metabolism: 7, 9
- Sulfur metabolism: 7, 8
- Biotin metabolism: 7, 7
- Phenylalanine metabolism: 6, 9
- Peptidoglycan biosynthesis: 6, 8
- Glucosinolate biosynthesis: 6, 1
- One carbon pool by folate: 6, 7
- Methane metabolism: 6, 6
- Nitrogen metabolism: 6, 11
- Starch and sucrose metabolism: 5, 4
- Chlorocyclohexane and chlorobenzene degradation: 5, 1
- Streptomycin biosynthesis: 4, 4
- Tryptophan metabolism: 4, 7
- Drug metabolism - cytochrome P450: 3, 1
- Nitrotoluene degradation: 3, 2
- D-Glutamine and D-glutamate metabolism: 3, 3
- D-Alanine metabolism: 3, 4
- Inositol phosphate metabolism: 3, 2
- Glycerolipid metabolism: 3, 5
- Toluene degradation: 3, 1
- beta-Alanine metabolism: 2, 3
- Chloroalkane and chloroalkene degradation: 2, 3
- Naphthalene degradation: 2, 1
- Tyrosine metabolism: 2, 2
- Ether lipid metabolism: 2, 1
- molybdenum cofactor biosynthesis: 2, 7
- Styrene degradation: 2, 3
- Carbon fixation in photosynthetic organisms: 2, 2
- Drug metabolism - other enzymes: 2, 3
- Aminoacyl-tRNA biosynthesis: 2, 3
- Phenylpropanoid biosynthesis: 2, 1
- Fluorobenzoate degradation: 2, 1
- Taurine and hypotaurine metabolism: 2, 2
- Benzoate degradation: 2, 3
- Cyanoamino acid metabolism: 2, 1
- Pentose and glucuronate interconversions: 1, 1
- Metabolism of xenobiotics by cytochrome P450: 1, 1
- Fatty Acid Degradation: 1, 1
- Retinol metabolism: 1, 1
- Kdo transfer to lipid IVA III (Chlamydia): 1, 4
- superpathway of seleno-compound metabolism: 1, 1
- S-methyl-5'-thioadenosine degradation III: 1, 1
- base-degraded thiamine salvage: 1, 1
- Biosynthesis of unsaturated fatty acids: 1, 2
- Phosphonate and phosphinate metabolism: 1, 1
- Galactose metabolism: 1, 1
- Butirosin and neomycin biosynthesis: 1, 1
- beta-alanine biosynthesis II: 1, 1
- trehalose degradation I (low osmolarity): 1, 1
- Polyketide sugar unit biosynthesis: 1, 1
- superpathway of (Kdo)2-lipid A biosynthesis: 1, 1
- Sphingolipid metabolism: 1, 1
- N-Glycan biosynthesis: 1, 1
- Ascorbate and aldarate metabolism: 1, 1
- Biosynthesis of ansamycins: 1, 1
- Xylene degradation: 1, 2
- cyanate degradation: 1, 1
- C5-Branched dibasic acid metabolism: 1, 2
- C4 photosynthetic carbon assimilation cycle, NAD-ME type: 1, 0
- L-proline biosynthesis II (from arginine): 1, 0
- iron reduction and absorption: 1, 0

Biomass reaction Biomass Reaction: 0.4 Protein biosynthesis + 0.15 RNA transcription + 0.05 DNA replication + 0.05 Lipid + 0.2 Cofactor Pool + 20 H2O + 20 ATP => Biomass + 20 ADP + 20 Phosphate